A KEGG organism pathway
Organism: Rhizobium sp. Y9 (Prokaryotes > Bacteria > Alphaproteobacteria > Rhizobium)
Projected from a reference pathway through KEGG orthologs, so not all of it need apply to this organism.
Only part of this genome's gene assignments is listed here.

## Reactions
* 5-Oxopentanoate <=> Glutarate. 5-Oxopentanoate + NAD+ + H2O <=> Glutarate + NADH + H+ (R02401, EC 1.2.1.20). Catalysed by succinate-semialdehyde dehydrogenase / glutarate-semialdehyde dehydrogenase: gabD (BLX90_15145), BLX90_15775, gabD (BLX90_20090).
* Glutaryl-CoA => Crotonoyl-CoA. Glutaryl-CoA + Electron-transferring flavoprotein <=> Crotonoyl-CoA + Reduced electron-transferring flavoprotein + CO2 (R02488, EC 1.3.8.6). Catalysed by glutaryl-CoA dehydrogenase: BLX90_14900.
* Crotonoyl-CoA => (S)-3-Hydroxybutanoyl-CoA. (S)-3-Hydroxybutanoyl-CoA <=> Crotonoyl-CoA + H2O (R03026, EC 4.2.1.17). Catalysed by enoyl-CoA hydratase: BLX90_13150; 3-hydroxyacyl-CoA dehydrogenase / enoyl-CoA hydratase / 3-hydroxybutyryl-CoA epimerase: BLX90_00760.
* (S)-3-Hydroxybutanoyl-CoA <=> Acetoacetyl-CoA. (S)-3-Hydroxybutanoyl-CoA + NAD+ <=> Acetoacetyl-CoA + NADH + H+ (R01975, EC 1.1.1.35). Catalysed by 3-hydroxyacyl-CoA dehydrogenase / enoyl-CoA hydratase / 3-hydroxybutyryl-CoA epimerase: BLX90_00760.
* Acetoacetyl-CoA => Acetyl-CoA. 2 Acetyl-CoA <=> CoA + Acetoacetyl-CoA (R00238, EC 2.3.1.9). Catalysed by acetyl-CoA C-acetyltransferase: BLX90_00755, BLX90_10145, BLX90_11305.
* Delta1-Piperideine-2-carboxylate => L-Pipecolate. L-Pipecolate + NADP+ <=> Delta1-Piperideine-2-carboxylate + NADPH + H+ (R02203, EC 1.5.1.21). Catalysed by delta1-piperideine-2-carboxylate reductase: BLX90_21780.
* L-2-Aminoadipate 6-semialdehyde <=> L-2-Aminoadipate (R13037). Catalysed by L-aminoadipate-semialdehyde dehydrogenase: BLX90_19445.
* [Dihydrolipoyllysine-residue succinyltransferase] S-glutaryldihydrolipoyllysine => Glutaryl-CoA. Glutaryl-CoA + Enzyme N6-(dihydrolipoyl)lysine <=> CoA + [Dihydrolipoyllysine-residue succinyltransferase] S-glutaryldihydrolipoyllysine (R02571, EC 2.3.1.61). Catalysed by 2-oxoglutarate dehydrogenase E2 component (dihydrolipoamide succinyltransferase): BLX90_10655.
* Enzyme N6-(dihydrolipoyl)lysine => Enzyme N6-(lipoyl)lysine. Enzyme N6-(dihydrolipoyl)lysine + NAD+ <=> Enzyme N6-(lipoyl)lysine + NADH + H+ (R07618, EC 1.8.1.4). Catalysed by dihydrolipoyl dehydrogenase: BLX90_05165, BLX90_10640.
* L-Lysine <=> (3S)-3,6-Diaminohexanoate (R00461, EC 5.4.3.2). Catalysed by lysine 2,3-aminomutase: BLX90_10275.
* D-Lysine <=> 6-Amino-2-oxohexanoate. D-Lysine + 2-Oxo acid <=> 6-Amino-2-oxohexanoate + D-Amino acid (R02851, EC 2.6.1.21). Catalysed by D-alanine transaminase: BLX90_10025.
* 4-Trimethylammoniobutanal => 4-Trimethylammoniobutanoate. 4-Trimethylammoniobutanal + NAD+ + H2O <=> 4-Trimethylammoniobutanoate + NADH + H+ (R03283, EC 1.2.1.3). Catalysed by aldehyde dehydrogenase (NAD+): BLX90_20100, BLX90_22385.

Name of this pathway: Lysine degradation - Rhizobium sp. Y9
KEGG pathway rhiy00310
Class: Metabolism > Amino acid metabolism
